# Cardiolipin Biosynthesis CL(i-14:0/a-13:0/i-21:0/i-22:0) (SMP0061117, PW062068)

Organism: Homo sapiens
Category: Disease

## Description
Cardiolipin (CL) is an important component of the inner mitochondrial membrane where it constitutes about 20% of the total lipid composition. It is essential for the optimal function of numerous enzymes that are involved in mitochondrial energy metabolism. (Wikipedia) Cardiolipin biosynthesis occurs mainly in the mitochondria, but there also exists an alternative synthesis route for CDP-diacylglycerol that takes place in the endoplasmic reticulum. This second route may supplement this pathway. All membrane-localized enzymes are coloured dark green in the image. First, dihydroxyacetone phosphate (or glycerone phosphate) from glycolysis is used by the cytosolic enzyme glycerol-3-phosphate dehydrogenase [NAD(+)] to synthesize sn-glycerol 3-phosphate. Second, the mitochondrial outer membrane enzyme glycerol-3-phosphate acyltransferase esterifies an acyl-group to the sn-1 position of sn-glycerol 3-phosphate to form 1-acyl-sn-glycerol 3-phosphate (lysophosphatidic acid or LPA). Third, the enzyme 1-acyl-sn-glycerol-3-phosphate acyltransferase converts LPA into phosphatidic acid (PA or 1,2-diacyl-sn-glycerol 3-phosphate) by esterifying an acyl-group to the sn-2 position of the glycerol backbone. PA is then transferred to the inner mitochondrial membrane to continue cardiolipin synthesis. Fourth, magnesium-dependent phosphatidate cytidylyltransferase catalyzes the conversion of PA into CDP-diacylglycerol. Fifth, CDP-diacylglycerol--glycerol-3-phosphate 3-phosphatidyltransferase synthesizes phosphatidylglycerophosphate (PGP). Sixth, phosphatidylglycerophosphatase and protein-tyrosine phosphatase dephosphorylates PGP to form phosphatidylglycerol (PG). Last, cardiolipin synthase catalyzes the synthesis of cardiolipin by transferring a phosphatidyl group from a second CDP-diacylglycerol to PG. It requires a divalent metal cation cofactor. Newly synthesized cardiolipins undergo remodeling, a process carried out by the enzyme tafazzin. A mutated tafazzin gene disrupts this post-synthetic remodeling and causes Barth syndrome (BTHS), an X-linked human disease (PMID: 16973164). BTHS patients seem to lack acyl specificity and consequently, many potential cardiolipin species can exist (PMID: 16226238).

## Proteins
Phosphatidate cytidylyltransferase 2 (CDS2, O95674); Cardiolipin synthase (CRLS1, Q9UJA2); CDP-diacylglycerol--glycerol-3-phosphate 3-phosphatidyltransferase, mitochondrial (PGS1, Q32NB8); Glycerol-3-phosphate acyltransferase 1, mitochondrial (GPAM, Q9HCL2); Glycerol-3-phosphate dehydrogenase [NAD(+)], cytoplasmic (GPD1, P21695); Phosphatidylglycerophosphatase and protein-tyrosine phosphatase 1 (PTPMT1, Q8WUK0); 1-acyl-sn-glycerol-3-phosphate acyltransferase epsilon (AGPAT5, Q9NUQ2)

## Metabolites
Anteisotridecanoyl-CoA; CDP-DG(i-14:0/a-13:0); CDP-DG(i-21:0/i-22:0); CL(i-14:0/a-13:0/i-21:0/i-22:0); Coenzyme A; Cytidine monophosphate; Cytidine triphosphate; Dihydroxyacetone phosphate; Glycerol 3-phosphate; Hydrogen Ion; Isotetradecanoyl-CoA; LPA(i-14:0/0:0); NAD; NADH; PA(i-14:0/a-13:0); PG(i-14:0/a-13:0); PGP(i-14:0/a-13:0); Phosphate; Pyrophosphate; Water

## Reactions
1. NADH + Dihydroxyacetone phosphate + Hydrogen Ion => NAD + Glycerol 3-phosphate; catalyst: Glycerol-3-phosphate dehydrogenase [NAD(+)], cytoplasmic (GPD1)
2. Isotetradecanoyl-CoA + Glycerol 3-phosphate => Coenzyme A + LPA(i-14:0/0:0); catalyst: Glycerol-3-phosphate acyltransferase 1, mitochondrial (GPAM)
3. LPA(i-14:0/0:0) + Anteisotridecanoyl-CoA => Coenzyme A + PA(i-14:0/a-13:0); catalyst: 1-acyl-sn-glycerol-3-phosphate acyltransferase epsilon (AGPAT5)
4. Cytidine triphosphate + PA(i-14:0/a-13:0) => CDP-DG(i-14:0/a-13:0) + Pyrophosphate; catalyst: Phosphatidate cytidylyltransferase 2 (CDS2); EC 2.7.7.41
5. CDP-DG(i-14:0/a-13:0) + Glycerol 3-phosphate => Cytidine monophosphate + PGP(i-14:0/a-13:0); catalyst: CDP-diacylglycerol--glycerol-3-phosphate 3-phosphatidyltransferase, mitochondrial (PGS1); EC 2.7.8.5
6. Water + PGP(i-14:0/a-13:0) => PG(i-14:0/a-13:0) + Phosphate; catalyst: Phosphatidylglycerophosphatase and protein-tyrosine phosphatase 1 (PTPMT1)
7. CDP-DG(i-21:0/i-22:0) + PG(i-14:0/a-13:0) => Cytidine monophosphate + CL(i-14:0/a-13:0/i-21:0/i-22:0); catalyst: Cardiolipin synthase (CRLS1)

## Linked pathways
Glycolysis via Dihydroxyacetone phosphate

## References
PMID 16678169, PMID 21173190, PMID 22409430, PMID 18238778, PMID 16460752, PMID 24549054, PMID 7772607, PMID 14702039, PMID 17974005